akk_GCF_018847155.1 (Zhangjyfree/fast-mic-manuscript): glutaminyl-tRNAgln biosynthesis via transamidation
Organism: an organism or community that the file does not name
5 reactions and 2 genes.

1. L-Glutamine amidohydrolase (rxn00189_c0), EC 3.5.1.38, 3.5.1.2
   H2O + L-Glutamine -> NH3 + L-Glutamate  (cytosol)
   Genes: NZ_CP072024_1_43
   KEGG R00256; MetaNetX MNXR100030

2. L-Glutamate:tRNA(Glu) ligase (AMP-forming) (rxn06937_c0), EC 6.1.1.17
   ATP + L-Glutamate + tRNA-Glu -> PPi + H+ + AMP + L-Glutamyl-tRNA-Glu  (cytosol)
   Genes: NZ_CP072024_1_2065
   KEGG R05578; MetaNetX MNXR100295

3. L-Asparagine amidohydrolase (rxn00342_c0), EC 3.5.1.38, 3.5.1.2
   H2O + L-Asparagine -> NH3 + L-Aspartate  (cytosol)
   Genes: NZ_CP072024_1_43
   KEGG R00485; MetaNetX MNXR96056

4. L-Aspartate ammonia-lyase (rxn00347_c0), EC 3.5.1.38, 3.5.1.2
   L-Aspartate -> NH3 + Fumarate  (cytosol)
   Genes: NZ_CP072024_1_43
   KEGG R00490; MetaNetX MNXR96099

5. D-Glutamine amidohydrolase (rxn01153_c0), EC 3.5.1.38, 3.5.1.2
   H2O + D-Glutamine -> NH3 + D-Glutamate  (cytosol)
   Genes: NZ_CP072024_1_43
   KEGG R01579; MetaNetX MNXR107063

Genes: NZ_CP072024_1_43, NZ_CP072024_1_2065